# Cardiolipin Biosynthesis CL(18:0/22:5(7Z,10Z,13Z,16Z,19Z)/22:5(4Z,7Z,10Z,13Z,16Z)/18:1(9Z)) (SMP0093830, PW094851)

Organism: Rattus norvegicus
Category: Metabolic

## Description
Cardiolipin (CL) is an important component of the inner mitochondrial membrane where it constitutes about 20% of the total lipid composition. It is essential for the optimal function of numerous enzymes that are involved in mitochondrial energy metabolism (Wikipedia). Cardiolipin biosynthesis occurs mainly in the mitochondria, but there also exists an alternative synthesis route for CDP-diacylglycerol that takes place in the endoplasmic reticulum. This second route may supplement this pathway. All membrane-localized enzymes are coloured dark green in the image. First, dihydroxyacetone phosphate (or glycerone phosphate) from glycolysis is used by the cytosolic enzyme glycerol-3-phosphate dehydrogenase [NAD(+)] to synthesize sn-glycerol 3-phosphate. Second, the mitochondrial outer membrane enzyme glycerol-3-phosphate acyltransferase esterifies an acyl-group to the sn-1 position of sn-glycerol 3-phosphate to form 1-acyl-sn-glycerol 3-phosphate (lysophosphatidic acid or LPA). Third, the enzyme 1-acyl-sn-glycerol-3-phosphate acyltransferase converts LPA into phosphatidic acid (PA or 1,2-diacyl-sn-glycerol 3-phosphate) by esterifying an acyl-group to the sn-2 position of the glycerol backbone. PA is then transferred to the inner mitochondrial membrane to continue cardiolipin synthesis. Fourth, magnesium-dependent phosphatidate cytidylyltransferase catalyzes the conversion of PA into CDP-diacylglycerol. Fifth, CDP-diacylglycerol--glycerol-3-phosphate 3-phosphatidyltransferase synthesizes phosphatidylglycerophosphate (PGP). Sixth, phosphatidylglycerophosphatase and protein-tyrosine phosphatase dephosphorylates PGP to form phosphatidylglycerol (PG). Last, cardiolipin synthase catalyzes the synthesis of cardiolipin by transferring a phosphatidyl group from a second CDP-diacylglycerol to PG. It requires a divalent metal cation cofactor.

## Proteins
Phosphatidate cytidylyltransferase (Cds2, G3V8W2); Phosphatidylglycerophosphatase and protein-tyrosine phosphatase 1 (Ptpmt1, G3V7B6); CDP-diacylglycerol--glycerol-3-phosphate 3-phosphatidyltransferase (Pgs1, D4A5W8); Cardiolipin synthase (CMP-forming) (Crls1, Q5U2V5); Glycerol-3-phosphate dehydrogenase [NAD(+)] (Gpd1l, D3ZAP9); Glycerol-3-phosphate acyltransferase 2, mitochondrial (Gpat2, D3ZI76); 1-acylglycerol-3-phosphate O-acyltransferase 1

## Metabolites
CDP-DG(18:0/22:5(7Z,10Z,13Z,16Z,19Z)); CDP-DG(22:5(4Z,7Z,10Z,13Z,16Z)/18:1(9Z)); CL(18:0/22:5(7Z,10Z,13Z,16Z,19Z)/22:5(4Z,7Z,10Z,13Z,16Z)/18:1(9Z)); Clupanodonoyl-CoA; Coenzyme A; Cytidine monophosphate; Cytidine triphosphate; Dihydroxyacetone phosphate; Glycerol 3-phosphate; Hydrogen Ion; LPA(18:0/0:0); NAD; NADH; PA(18:0/22:5(7Z,10Z,13Z,16Z,19Z)); PG(18:0/22:5(7Z,10Z,13Z,16Z,19Z)); PGP(18:0/22:5(7Z,10Z,13Z,16Z,19Z)); Phosphate; Pyrophosphate; Stearoyl-CoA; Water

## Steps
1. NADH + Dihydroxyacetone phosphate + Hydrogen Ion => NAD + Glycerol 3-phosphate; catalysed by Glycerol-3-phosphate dehydrogenase [NAD(+)], cytoplasmic (Gpd1l)
2. Stearoyl-CoA + Glycerol 3-phosphate => Coenzyme A + LPA(18:0/0:0); catalysed by Glycerol-3-phosphate acyltransferase 2, mitochondrial (Gpat2)
3. Clupanodonoyl-CoA + LPA(18:0/0:0) => Coenzyme A + PA(18:0/22:5(7Z,10Z,13Z,16Z,19Z)); catalysed by 1-acylglycerol-3-phosphate O-acyltransferase 1
4. Transport: PA(18:0/22:5(7Z,10Z,13Z,16Z,19Z)) [Mitochondrial Outer Membrane] => PA(18:0/22:5(7Z,10Z,13Z,16Z,19Z)) [Mitochondrial Inner Membrane]
5. PA(18:0/22:5(7Z,10Z,13Z,16Z,19Z)) + Cytidine triphosphate => CDP-DG(18:0/22:5(7Z,10Z,13Z,16Z,19Z)) + Pyrophosphate; catalysed by Phosphatidate cytidylyltransferase (Cds2); EC 2.7.7.41
6. CDP-DG(18:0/22:5(7Z,10Z,13Z,16Z,19Z)) + Glycerol 3-phosphate => Cytidine monophosphate + PGP(18:0/22:5(7Z,10Z,13Z,16Z,19Z)); catalysed by CDP-diacylglycerol--glycerol-3-phosphate 3-phosphatidyltransferase (Pgs1); EC 2.7.8.5
7. Water + PGP(18:0/22:5(7Z,10Z,13Z,16Z,19Z)) => PG(18:0/22:5(7Z,10Z,13Z,16Z,19Z)) + Phosphate; catalysed by Phosphatidylglycerophosphatase and protein-tyrosine phosphatase 1 (Ptpmt1)
8. PG(18:0/22:5(7Z,10Z,13Z,16Z,19Z)) + CDP-DG(22:5(4Z,7Z,10Z,13Z,16Z)/18:1(9Z)) => Cytidine monophosphate + CL(18:0/22:5(7Z,10Z,13Z,16Z,19Z)/22:5(4Z,7Z,10Z,13Z,16Z)/18:1(9Z)); catalysed by Cardiolipin synthase (CMP-forming) (Crls1)

## Linked pathways
Glycolysis via Dihydroxyacetone phosphate